329854.0 (lanl/friendlyNets): biotin biosynthesis I
Organism: Bacteroides intestinalis
9 reactions and 9 genes.
The model file names no subsystems; reactions are grouped by the subsystem or pathway that their identifiers have in BiGG, VMH, KEGG or MetaCyc, so a group may be only a fragment of its pathway.

- S-Adenosyl-L-methionine + Malonyl-acyl-carrierprotein- ⇌ S-Adenosyl-homocysteine + Malonyl-acp-methyl-ester in the cytosol. rxn41452_c0 (EC 2.1.1.197), encoded by UCB38537.1.
- Malonyl-acp-methyl-ester + Malonyl-acyl-carrierprotein- ⇌ CO2 + ACP + 3-Ketoglutaryl-ACP-methyl-ester in the cytosol. 3-oxo-glutaryl-[acp] methyl ester synthase, encoded by UCB40540.1.
- 3-Ketoglutaryl-ACP-methyl-ester + NADPH + H+ ⇌ 3-Hydroxyglutaryl-ACP-methyl-ester + NADP in the cytosol. 3-oxo-glutaryl-[acp] methyl ester reductase (EC 1.1.1.100), encoded by UCB41374.1 or UCB37991.1.
- 3-Hydroxyglutaryl-ACP-methyl-ester → H2O + Enoylglutaryl-ACP-methyl-esters in the cytosol. RXN-11477 (EC 4.2.1.59), encoded by UCB41718.1.
- Enoylglutaryl-ACP-methyl-esters + NADPH + H+ ⇌ Glutaryl-ACP-methyl-esters + NADP in the cytosol. RXN-11478 (EC 1.3.1.10), encoded by UCB41671.1.
- 3-Ketopimeloyl-ACP-methyl-esters + NADPH + H+ ⇌ NADP + 3-hydroxypimeloyl-ACP-methyl-esters in the cytosol. 3-oxo-pimeloyl-[acp] methyl ester reductase (EC 1.1.1.100), encoded by UCB38990.1 or UCB38604.1 or UCB41374.1 or UCB37991.1.
- 3-hydroxypimeloyl-ACP-methyl-esters → H2O + Enoylpimeloyl-ACP-methyl-esters in the cytosol. RXN-11481 (EC 4.2.1.59), encoded by UCB41718.1.
- Enoylpimeloyl-ACP-methyl-esters + NADPH + H+ ⇌ NADP + O-[S-(6-methoxycarbonylhexanoyl)pantetheine-4'-phosphoryl]-L-serine(1-) residue in the cytosol. RXN-11482 (EC 1.3.1.10), encoded by UCB41671.1.
- 2 S-Adenosyl-L-methionine + L-Cysteine + Dethiobiotin → L-Alanine + 2 L-Methionine + BIOT + 2 5'-Deoxyadenosine in the cytosol. biotin synthase (EC 2.8.1.6), encoded by UCB38540.1.